A KEGG organism pathway
Organism: Chlamydia trachomatis F/11-96 (Prokaryotes > Bacteria > Chlamydiota > Chlamydia)
The steps and any description are KEGG's general ones. This genome's genes are matched to them by orthology.

[Reactions]
- N-Acetyl-alpha-D-glucosamine 1-phosphate => UDP-N-acetyl-alpha-D-glucosamine. UTP + N-Acetyl-alpha-D-glucosamine 1-phosphate <=> Diphosphate + UDP-N-acetyl-alpha-D-glucosamine (R00416, EC 2.7.7.23). Catalysed by bifunctional UDP-N-acetylglucosamine pyrophosphorylase / glucosamine-1-phosphate N-acetyltransferase: O173_03455.

[Other genes on the map]
- O173_01595: phosphoglucomutase [K01840; EC 5.4.2.8]

Name of this pathway: O-Antigen nucleotide sugar biosynthesis - Chlamydia trachomatis F/11-96
KEGG pathway ctch00541
Class: Metabolism > Glycan biosynthesis and metabolism
